DF (cumbof/muODE): (S)-lactate fermentation to propanoate, acetate and hydrogen
Organism: an organism or community that the file does not name
19 reactions and 10 genes.

- ATP + Acetate ⇌ ADP + Acetylphosphate in the cytosol. ATP:acetate phosphotransferase (EC 2.7.2.1), encoded by CP102279_1_1538.
- Phosphate + Acetyl-CoA ⇌ CoA + Acetylphosphate in the cytosol. acetyl-CoA:phosphate acetyltransferase (EC 2.3.1.8), encoded by CP102279_1_1539.
- NAD + L-Malate ⇌ H+ + NADH + Oxaloacetate in the cytosol. (S)-malate:NAD+ oxidoreductase (EC 1.1.1.37), no gene assigned.
- NAD + L-Lactate ⇌ H+ + Pyruvate + NADH in the cytosol. (S)-Lactate:NAD+ oxidoreductase (EC 1.1.1.27), encoded by CP102279_1_1036.
- Pyruvate + CoA → Formate + Acetyl-CoA in the cytosol. Acetyl-CoA:formate C-acetyltransferase (EC 2.3.1.54), encoded by CP102279_1_114 or CP102279_1_1499.
- Pyruvate + ATP + H2CO3 → Phosphate + H+ + ADP + Oxaloacetate in the cytosol. Pyruvate:carbon-dioxide ligase (ADP-forming) (EC 6.4.1.1), encoded by CP102279_1_637.
- L-Malate ⇌ H2O + Fumarate in the cytosol. (S)-malate hydro-lyase (fumarate-forming) (EC 4.2.1.2), encoded by CP102279_1_140.
- Fumarate + Menaquinol 8 → Succinate + Menaquinone 8 in the cytosol. fumarate reductase (EC 1.3.5.1), no gene assigned.
- Succinate + Ubiquinone-8 → Fumarate + Ubiquinol-8 in the cytosol. fumarate reductase complex (i.e. FRD, involved in anaerobic respiration, repressed in aerobic respiration) (EC 1.3.5.1), no gene assigned.
- Fumarate + 2-Demethylmenaquinol 8 → Succinate + 2-Demethylmenaquinone 8 in the cytosol. fumarate reductase (EC 1.3.5.1), no gene assigned.
- Succinate + Ubiquinone-6 → Fumarate + Ubiquinol-6 in the cytosol. Succinic dehydrogenase (EC 1.3.5.1), no gene assigned.
- Fumarate + Menaquinol6 → Succinate + Menaquinone6 in the cytosol. fumarate reductase (EC 1.3.5.1), no gene assigned.
- Fumarate [cytosol] + mql7 [extracellular space] ⇌ Succinate [cytosol] + Menaquinone 7 [extracellular space]. succinate dehydrogenase (menaquinol 7:0 proton) (EC 1.3.5.1), no gene assigned.
- Fumarate [cytosol] + methymenaquinol 7 [extracellular space] → Succinate [cytosol] + methylmenaquinone 7 [extracellular space]. succinate dehydrogenase (methylmenaquinol 7: 0proton) (EC 1.3.5.1), no gene assigned.
- ATP + Propionate ⇌ ADP + Propionyl phosphate in the cytosol. ATP:propanoate phosphotransferase (EC 2.7.2.15, 2.7.2.1), encoded by CP102279_1_1538.
- NAD + 3-Mercaptolactate ⇌ H+ + NADH + Mercaptopyruvate in the cytosol. 3-Mercaptolactate:NAD+ oxidoreductase (EC 1.1.1.27), encoded by CP102279_1_1036.
- NAD + 3-(3,5-Diiodo-4-hydroxyphenyl)lactate ⇌ H+ + NADH + 3,5-Diiodo-4-hydroxyphenylpyruvate in the cytosol. 3-(3,5-Diiodo-4-hydroxyphenyl)lactate:NAD+ oxidoreductase (EC 1.1.1.37), no gene assigned.
- CoA + 2-Oxobutyrate → Formate + Propionyl-CoA in the cytosol. propanoyl-CoA:formate C-propanoyltransferase (EC 2.3.1.-, 2.3.1.54), encoded by CP102279_1_1499.
- H+ + L-methylmalonyl-CoA → CO2 + Propionyl-CoA in the cytosol. methylmalonyl-CoA carboxy-lyase (EC 4.1.1.9), encoded by (CP102279_1_1374 and CP102279_1_1377) or CP102279_1_2614.

Genes: CP102279_1_114, CP102279_1_1499, CP102279_1_1539, CP102279_1_1538, CP102279_1_637, CP102279_1_1036, CP102279_1_140, CP102279_1_1374, CP102279_1_1377, CP102279_1_2614